One subsystem of AGORA 1.03 Ruminococcus champanellensis 18P13, a genome-scale metabolic model of Ruminococcus champanellensis 18P13: 100 reactions and 19 genes.

1. 3-oxoacyl-[acyl-carrier-protein] synthase (n-C10:0), EC 2.3.1.86
   proton + Malonyl-[acyl-carrier protein] + Octanoyl-ACP (n-C8:0ACP) → 3-Oxodecanoyl-[acyl-carrier protein] + acyl carrier protein + carbon dioxide  (cytosol)
   Genes: (213810.4.peg.2087 and 213810.4.peg.2250) or (213810.4.peg.2247 and 213810.4.peg.2250) or (213810.4.peg.2250 and 213810.4.peg.668)

2. 3-oxoacyl-[acyl-carrier-protein] reductase (n-C10:0), EC 1.1.1.100, 2.3.1.-, 2.3.1.85
   3-Oxodecanoyl-[acyl-carrier protein] + proton + Nicotinamide adenine dinucleotide phosphate - reduced ⇌ (R)-3-Hydroxydecanoyl-[acyl-carrier protein] + Nicotinamide adenine dinucleotide phosphate  (cytosol)
   Genes: 213810.4.peg.1161 or 213810.4.peg.2017 or 213810.4.peg.2248 or 213810.4.peg.56 or 213810.4.peg.615 or 213810.4.peg.660

3. 3-hydroxyacyl-[acyl-carrier-protein] dehydratase (n-C10:0), EC 2.3.1.-, 2.3.1.85, 2.3.1.86
   (R)-3-Hydroxydecanoyl-[acyl-carrier protein] → Water + trans-Dec-2-enoyl-[acyl-carrier protein]  (cytosol)
   Genes: 213810.4.peg.2245

4. acyl-[acyl-carrier-protein] synthetase  (n-C12:0), EC 6.2.1.
   acyl carrier protein + ATP + laurate → AMP + Dodecanoyl-ACP (n-C12:0ACP) + Diphosphate  (cytosol)

5. 3-oxoacyl-[acyl-carrier-protein] synthase (n-C14:0), EC 2.3.1.86
   Dodecanoyl-ACP (n-C12:0ACP) + proton + Malonyl-[acyl-carrier protein] → 3-Oxotetradecanoyl-[acyl-carrier protein] + acyl carrier protein + carbon dioxide  (cytosol)
   Genes: (213810.4.peg.2087 and 213810.4.peg.2250) or (213810.4.peg.2247 and 213810.4.peg.2250) or (213810.4.peg.2250 and 213810.4.peg.668)

6. 3-oxoacyl-[acyl-carrier-protein] reductase (n-C14:0), EC 1.1.1.100, 2.3.1.-, 2.3.1.85
   3-Oxotetradecanoyl-[acyl-carrier protein] + proton + Nicotinamide adenine dinucleotide phosphate - reduced ⇌ (R)-3-Hydroxytetradecanoyl-[acyl-carrier protein] + Nicotinamide adenine dinucleotide phosphate  (cytosol)
   Genes: 213810.4.peg.1161 or 213810.4.peg.2017 or 213810.4.peg.2248 or 213810.4.peg.56 or 213810.4.peg.615 or 213810.4.peg.660

7. 3-hydroxyacyl-[acyl-carrier-protein] dehydratase (n-C14:0), EC 2.3.1.-, 2.3.1.85, 2.3.1.86
   (R)-3-Hydroxytetradecanoyl-[acyl-carrier protein] → Water + trans-Tetradec-2-enoyl-[acyl-carrier protein]  (cytosol)
   Genes: 213810.4.peg.2245

8. 10-methyl-undecanoyl-ACPmalonyl-[acyl-carrier-protein] C-acyltransferase (decarboxylating)
   10-methyl-undecanoyl-ACP + proton + Malonyl-[acyl-carrier protein] → 12-methyl-3-oxo-tridecanoyl-ACP + acyl carrier protein + carbon dioxide  (cytosol)
   Genes: (213810.4.peg.2087 and 213810.4.peg.2250) or (213810.4.peg.2247 and 213810.4.peg.2250) or (213810.4.peg.2250 and 213810.4.peg.668)

9. 12-methyl-3-oxo-tridecanoyl-ACPNADP+ oxidoreductase
   12-methyl-3-oxo-tridecanoyl-ACP + proton + Nicotinamide adenine dinucleotide phosphate - reduced ⇌ 12-methyl-3-hydroxy-tridecanoyl-ACP + Nicotinamide adenine dinucleotide phosphate  (cytosol)
   Genes: 213810.4.peg.1161 or 213810.4.peg.2017 or 213810.4.peg.2248 or 213810.4.peg.56 or 213810.4.peg.615 or 213810.4.peg.660

10. 12-methyl-3-hydroxy-tridecanoyl-ACP hydro-lyase
   12-methyl-3-hydroxy-tridecanoyl-ACP → 12-methyl-trans-tridec-2-enoyl-ACP + Water  (cytosol)
   Genes: 213810.4.peg.2245

11. 10-methyl-dodecanoyl-ACPmalonyl-[acyl-carrier-protein] C-acyltransferase (decarboxylating)
   10-methyl-dodecanoyl-ACP + proton + Malonyl-[acyl-carrier protein] → 12-methyl-3-oxo-tetra-decanoyl-ACP + acyl carrier protein + carbon dioxide  (cytosol)
   Genes: (213810.4.peg.2087 and 213810.4.peg.2250) or (213810.4.peg.2247 and 213810.4.peg.2250) or (213810.4.peg.2250 and 213810.4.peg.668)

12. 12-methyl-3-oxo-tetra-decanoyl-ACPNADP+ oxidoreductase
   12-methyl-3-oxo-tetra-decanoyl-ACP + proton + Nicotinamide adenine dinucleotide phosphate - reduced ⇌ 12-methyl-3-hydroxy-tetra-decanoyl-ACP + Nicotinamide adenine dinucleotide phosphate  (cytosol)
   Genes: 213810.4.peg.1161 or 213810.4.peg.2017 or 213810.4.peg.2248 or 213810.4.peg.56 or 213810.4.peg.615 or 213810.4.peg.660

13. 12-methyl-3-hydroxy-tetra-decanoyl-ACP hydro-lyase
   12-methyl-3-hydroxy-tetra-decanoyl-ACP → 12-methyl-trans-tetra-dec-2-enoyl-ACP + Water  (cytosol)
   Genes: 213810.4.peg.2245

14. 11-methyl-dodecanoyl-ACPmalonyl-[acyl-carrier-protein] C-acyltransferase (decarboxylating)
   11-methyl-dodecanoyl-ACP + proton + Malonyl-[acyl-carrier protein] → 13-methyl-3-oxo-tetra-decanoyl-ACP + acyl carrier protein + carbon dioxide  (cytosol)
   Genes: (213810.4.peg.2087 and 213810.4.peg.2250) or (213810.4.peg.2247 and 213810.4.peg.2250) or (213810.4.peg.2250 and 213810.4.peg.668)

15. 13-methyl-3-oxo-tetra-decanoyl-ACPNADP+ oxidoreductase
   13-methyl-3-oxo-tetra-decanoyl-ACP + proton + Nicotinamide adenine dinucleotide phosphate - reduced ⇌ 13-methyl-3-hydroxy-tetra-decanoyl-ACP + Nicotinamide adenine dinucleotide phosphate  (cytosol)
   Genes: 213810.4.peg.1161 or 213810.4.peg.2017 or 213810.4.peg.2248 or 213810.4.peg.56 or 213810.4.peg.615 or 213810.4.peg.660

16. 13-methyl-3-hydroxy-tetra-decanoyl-ACP hydro-lyase
   13-methyl-3-hydroxy-tetra-decanoyl-ACP → 13-methyl-trans-tetra-dec-2-enoyl-ACP + Water  (cytosol)
   Genes: 213810.4.peg.2245

17. 3-oxoacyl-[acyl-carrier-protein] synthase (n-C12:0), EC 2.3.1.86
   Decanoyl-ACP (n-C10:0ACP) + proton + Malonyl-[acyl-carrier protein] → 3-Oxododecanoyl-[acyl-carrier protein] + acyl carrier protein + carbon dioxide  (cytosol)
   Genes: (213810.4.peg.2087 and 213810.4.peg.2250) or (213810.4.peg.2247 and 213810.4.peg.2250) or (213810.4.peg.2250 and 213810.4.peg.668)

18. 3-oxoacyl-[acyl-carrier-protein] reductase (n-C12:0), EC 1.1.1.100, 2.3.1.-, 2.3.1.85
   3-Oxododecanoyl-[acyl-carrier protein] + proton + Nicotinamide adenine dinucleotide phosphate - reduced ⇌ (R)-3-Hydroxydodecanoyl-[acyl-carrier protein] + Nicotinamide adenine dinucleotide phosphate  (cytosol)
   Genes: 213810.4.peg.1161 or 213810.4.peg.2017 or 213810.4.peg.2248 or 213810.4.peg.56 or 213810.4.peg.615 or 213810.4.peg.660

19. 3-hydroxyacyl-[acyl-carrier-protein] dehydratase (n-C12:0), EC 2.3.1.-, 2.3.1.85, 2.3.1.86
   (R)-3-Hydroxydodecanoyl-[acyl-carrier protein] → Water + trans-Dodec-2-enoyl-[acyl-carrier protein]  (cytosol)
   Genes: 213810.4.peg.2245

20. 12-methyl-tridecanoyl-ACPmalonyl-[acyl-carrier-protein] C-acyltransferase (decarboxylating)
   12-methyl-tridecanoyl-ACP + proton + Malonyl-[acyl-carrier protein] → 14-methyl-3-oxo-pentadecanoyl-ACP + acyl carrier protein + carbon dioxide  (cytosol)
   Genes: (213810.4.peg.2087 and 213810.4.peg.2250) or (213810.4.peg.2247 and 213810.4.peg.2250) or (213810.4.peg.2250 and 213810.4.peg.668)

21. 14-methyl-3-oxo-pentadecanoyl-ACPNADP+ oxidoreductase
   14-methyl-3-oxo-pentadecanoyl-ACP + proton + Nicotinamide adenine dinucleotide phosphate - reduced ⇌ 14-methyl-3-hydroxy-pentadecanoyl-ACP + Nicotinamide adenine dinucleotide phosphate  (cytosol)
   Genes: 213810.4.peg.1161 or 213810.4.peg.2017 or 213810.4.peg.2248 or 213810.4.peg.56 or 213810.4.peg.615 or 213810.4.peg.660

22. 14-methyl-3-hydroxy-pentadecanoyl-ACP hydro-lyase
   14-methyl-3-hydroxy-pentadecanoyl-ACP → 14-methyl-trans-pentadec-2-enoyl-ACP + Water  (cytosol)
   Genes: 213810.4.peg.2245

23. 12-methyl-tetra-decanoyl-ACPmalonyl-[acyl-carrier-protein] C-acyltransferase (decarboxylating)
   12-methyl-tetra-decanoyl-ACP + proton + Malonyl-[acyl-carrier protein] → 14-methyl-3-oxo-hexa-decanoyl-ACP + acyl carrier protein + carbon dioxide  (cytosol)
   Genes: (213810.4.peg.2087 and 213810.4.peg.2250) or (213810.4.peg.2247 and 213810.4.peg.2250) or (213810.4.peg.2250 and 213810.4.peg.668)

24. 14-methyl-3-oxo-hexa-decanoyl-ACPNADP+ oxidoreductase
   14-methyl-3-oxo-hexa-decanoyl-ACP + proton + Nicotinamide adenine dinucleotide phosphate - reduced ⇌ 14-methyl-3-hydroxy-hexa-decanoyl-ACP + Nicotinamide adenine dinucleotide phosphate  (cytosol)
   Genes: 213810.4.peg.1161 or 213810.4.peg.2017 or 213810.4.peg.2248 or 213810.4.peg.56 or 213810.4.peg.615 or 213810.4.peg.660

25. 14-methyl-3-hydroxy-hexa-decanoyl-ACP hydro-lyase
   14-methyl-3-hydroxy-hexa-decanoyl-ACP → 14-methyl-trans-hexa-dec-2-enoyl-ACP + Water  (cytosol)
   Genes: 213810.4.peg.2245

26. 13-methyl-tetra-decanoyl-ACPmalonyl-[acyl-carrier-protein] C-acyltransferase (decarboxylating)
   13-methyl-tetra-decanoyl-ACP + proton + Malonyl-[acyl-carrier protein] → 15-methyl-3-oxo-hexa-decanoyl-ACP + acyl carrier protein + carbon dioxide  (cytosol)
   Genes: (213810.4.peg.2087 and 213810.4.peg.2250) or (213810.4.peg.2247 and 213810.4.peg.2250) or (213810.4.peg.2250 and 213810.4.peg.668)

27. 15-methyl-3-oxo-hexa-decanoyl-ACPNADP+ oxidoreductase
   15-methyl-3-oxo-hexa-decanoyl-ACP + proton + Nicotinamide adenine dinucleotide phosphate - reduced ⇌ 15-methyl-3-hydroxy-hexa-decanoyl-ACP + Nicotinamide adenine dinucleotide phosphate  (cytosol)
   Genes: 213810.4.peg.1161 or 213810.4.peg.2017 or 213810.4.peg.2248 or 213810.4.peg.56 or 213810.4.peg.615 or 213810.4.peg.660

28. 15-methyl-3-hydroxy-hexa-decanoyl-ACP hydro-lyase
   15-methyl-3-hydroxy-hexa-decanoyl-ACP → 15-methyl-trans-hexa-dec-2-enoyl-ACP + Water  (cytosol)
   Genes: 213810.4.peg.2245

29. 3-oxoacyl-[acyl-carrier-protein] synthase (n-C16:0), EC 2.3.1.86
   proton + Malonyl-[acyl-carrier protein] + Myristoyl-ACP (n-C14:0ACP) → 3-Oxohexadecanoyl-[acyl-carrier protein] + acyl carrier protein + carbon dioxide  (cytosol)
   Genes: (213810.4.peg.2087 and 213810.4.peg.2250) or (213810.4.peg.2247 and 213810.4.peg.2250) or (213810.4.peg.2250 and 213810.4.peg.668)

30. 3-oxoacyl-[acyl-carrier-protein] reductase (n-C16:0), EC 1.1.1.100, 2.3.1.-, 2.3.1.85
   3-Oxohexadecanoyl-[acyl-carrier protein] + proton + Nicotinamide adenine dinucleotide phosphate - reduced ⇌ R-3-hydroxypalmitoyl-[acyl-carrier protein] + Nicotinamide adenine dinucleotide phosphate  (cytosol)
   Genes: 213810.4.peg.1161 or 213810.4.peg.2017 or 213810.4.peg.2248 or 213810.4.peg.56 or 213810.4.peg.615 or 213810.4.peg.660

31. 3-hydroxyacyl-[acyl-carrier-protein] dehydratase (n-C16:0), EC 2.3.1.-, 2.3.1.85, 2.3.1.86
   R-3-hydroxypalmitoyl-[acyl-carrier protein] → Water + trans-Hexadec-2-enoyl-[acyl-carrier protein]  (cytosol)
   Genes: 213810.4.peg.2245

32. 3-oxoacyl-[acyl-carrier-protein] synthase (n-C18:0), EC 2.3.1.41
   proton + Malonyl-[acyl-carrier protein] + Palmitoyl-ACP (n-C16:0ACP) → 3-Oxooctadecanoyl-[acyl-carrier protein] + acyl carrier protein + carbon dioxide  (cytosol)
   Genes: (213810.4.peg.2087 and 213810.4.peg.2250) or (213810.4.peg.2247 and 213810.4.peg.2250) or (213810.4.peg.2250 and 213810.4.peg.668)

33. 3-oxoacyl-[acyl-carrier-protein] reductase (n-C18:0), EC 1.1.1.100
   3-Oxooctadecanoyl-[acyl-carrier protein] + proton + Nicotinamide adenine dinucleotide phosphate - reduced ⇌ (R)-3-Hydroxyoctadecanoyl-[acyl-carrier protein] + Nicotinamide adenine dinucleotide phosphate  (cytosol)
   Genes: 213810.4.peg.1161 or 213810.4.peg.2017 or 213810.4.peg.2248 or 213810.4.peg.56 or 213810.4.peg.615 or 213810.4.peg.660

34. 3-hydroxyacyl-[acyl-carrier-protein] dehydratase (n-C18:0), EC 2.3.1.-, 4.2.1.-, 4.2.1.61
   (R)-3-Hydroxyoctadecanoyl-[acyl-carrier protein] → Water + trans-octadec-2-enoyl-[acyl-carrier protein]  (cytosol)
   Genes: 213810.4.peg.2245

35. 2-methylpropionyl-ACPmalonyl-[acyl-carrier-protein] C-acyltransferase (decarboxylating)
   2-methylpropionyl-ACP,isobutyryl-ACP + proton + Malonyl-[acyl-carrier protein] → 4-methyl-3-oxo-pentanoyl-ACP + acyl carrier protein + carbon dioxide  (cytosol)
   Genes: (213810.4.peg.2087 and 213810.4.peg.2250) or (213810.4.peg.2247 and 213810.4.peg.2250) or (213810.4.peg.2250 and 213810.4.peg.668)

36. 4-methyl-3-oxo-pentanoyl-ACPNADP+ oxidoreductase
   4-methyl-3-oxo-pentanoyl-ACP + proton + Nicotinamide adenine dinucleotide phosphate - reduced ⇌ 4-methyl-3-hydroxy-pentanoyl-ACP + Nicotinamide adenine dinucleotide phosphate  (cytosol)
   Genes: 213810.4.peg.1161 or 213810.4.peg.2017 or 213810.4.peg.2248 or 213810.4.peg.56 or 213810.4.peg.615 or 213810.4.peg.660

37. 4-methyl-3-hydroxy-pentanoyl-ACP hydro-lyase
   4-methyl-3-hydroxy-pentanoyl-ACP → 4-methyl-trans-pent-2-enoyl-ACP + Water  (cytosol)
   Genes: 213810.4.peg.2245

38. 3-methylbutanoyl-ACPmalonyl-[acyl-carrier-protein] C-acyltransferase (decarboxylating)
   3-methylbutanoyl-ACP,isovaleryl-ACP + proton + Malonyl-[acyl-carrier protein] → 5-methyl-3-oxo-hexanoyl-ACP + acyl carrier protein + carbon dioxide  (cytosol)
   Genes: (213810.4.peg.2087 and 213810.4.peg.2250) or (213810.4.peg.2247 and 213810.4.peg.2250) or (213810.4.peg.2250 and 213810.4.peg.668)

39. 5-methyl-3-oxo-hexanoyl-ACPNADP+ oxidoreductase
   5-methyl-3-oxo-hexanoyl-ACP + proton + Nicotinamide adenine dinucleotide phosphate - reduced ⇌ 5-methyl-3-hydroxy-hexanoyl-ACP + Nicotinamide adenine dinucleotide phosphate  (cytosol)
   Genes: 213810.4.peg.1161 or 213810.4.peg.2017 or 213810.4.peg.2248 or 213810.4.peg.56 or 213810.4.peg.615 or 213810.4.peg.660

40. 5-methyl-3-hydroxy-hexanoyl-ACP hydro-lyase
   5-methyl-3-hydroxy-hexanoyl-ACP → 5-methyl-trans-hex-2-enoyl-ACP + Water  (cytosol)
   Genes: 213810.4.peg.2245

41. 4-methyl-3-oxo-hexanoyl-ACPmalonyl-[acyl-carrier-protein] C-acyltransferase (decarboxylating)
   2-methylbutanoyl-ACP,2-methylbutyryl-ACP + proton + Malonyl-[acyl-carrier protein] → 4-methyl-3-oxo-hexanoyl-ACP + acyl carrier protein + carbon dioxide  (cytosol)
   Genes: (213810.4.peg.2087 and 213810.4.peg.2250) or (213810.4.peg.2247 and 213810.4.peg.2250) or (213810.4.peg.2250 and 213810.4.peg.668)

42. 4-methyl-3-oxo-hexanoyl-ACPNADP+ oxidoreductase
   4-methyl-3-oxo-hexanoyl-ACP + proton + Nicotinamide adenine dinucleotide phosphate - reduced ⇌ 4-methyl-3-hydroxy-hexanoyl-ACP + Nicotinamide adenine dinucleotide phosphate  (cytosol)
   Genes: 213810.4.peg.1161 or 213810.4.peg.2017 or 213810.4.peg.2248 or 213810.4.peg.56 or 213810.4.peg.615 or 213810.4.peg.660

43. 4-methyl-3-hydroxy-hexanoyl-ACP hydro-lyase
   4-methyl-3-hydroxy-hexanoyl-ACP → 4-methyl-trans-hex-2-enoyl-ACP + Water  (cytosol)
   Genes: 213810.4.peg.2245

44. 4-methyl-pentanoyl-ACPmalonyl-[acyl-carrier-protein] C-acyltransferase (decarboxylating)
   4-methyl-pentanoyl-ACP + proton + Malonyl-[acyl-carrier protein] → 6-methyl-3-oxo-heptanoyl-ACP + acyl carrier protein + carbon dioxide  (cytosol)
   Genes: (213810.4.peg.2087 and 213810.4.peg.2250) or (213810.4.peg.2247 and 213810.4.peg.2250) or (213810.4.peg.2250 and 213810.4.peg.668)

45. 6-methyl-3-oxo-heptanoyl-ACPNADP+ oxidoreductase
   6-methyl-3-oxo-heptanoyl-ACP + proton + Nicotinamide adenine dinucleotide phosphate - reduced ⇌ 6-methyl-3-hydroxy-heptanoyl-ACP + Nicotinamide adenine dinucleotide phosphate  (cytosol)
   Genes: 213810.4.peg.1161 or 213810.4.peg.2017 or 213810.4.peg.2248 or 213810.4.peg.56 or 213810.4.peg.615 or 213810.4.peg.660

46. 6-methyl-3-hydroxy-heptanoyl-ACP hydro-lyase
   6-methyl-3-hydroxy-heptanoyl-ACP → 6-methyl-trans-hept-2-enoyl-ACP + Water  (cytosol)
   Genes: 213810.4.peg.2245

47. 4-methyl-hexanoyl-ACPmalonyl-[acyl-carrier-protein] C-acyltransferase (decarboxylating)
   4-methyl-hexanoyl-ACP + proton + Malonyl-[acyl-carrier protein] → 6-methyl-3-oxo-octanoyl-ACP + acyl carrier protein + carbon dioxide  (cytosol)
   Genes: (213810.4.peg.2087 and 213810.4.peg.2250) or (213810.4.peg.2247 and 213810.4.peg.2250) or (213810.4.peg.2250 and 213810.4.peg.668)

48. 6-methyl-3-oxo-octanoyl-ACPNADP+ oxidoreductase
   6-methyl-3-oxo-octanoyl-ACP + proton + Nicotinamide adenine dinucleotide phosphate - reduced ⇌ 6-methyl-3-hydroxy-octanoyl-ACP + Nicotinamide adenine dinucleotide phosphate  (cytosol)
   Genes: 213810.4.peg.1161 or 213810.4.peg.2017 or 213810.4.peg.2248 or 213810.4.peg.56 or 213810.4.peg.615 or 213810.4.peg.660

49. 6-methyl-3-hydroxy-octanoyl-ACP hydro-lyase
   6-methyl-3-hydroxy-octanoyl-ACP → 6-methyl-trans-oct-2-enoyl-ACP + Water  (cytosol)
   Genes: 213810.4.peg.2245

50. 5-methyl-hexanoyl-ACPmalonyl-[acyl-carrier-protein] C-acyltransferase (decarboxylating)
   5-methyl-hexanoyl-ACP + proton + Malonyl-[acyl-carrier protein] → 7-methyl-3-oxo-octanoyl-ACP + acyl carrier protein + carbon dioxide  (cytosol)
   Genes: (213810.4.peg.2087 and 213810.4.peg.2250) or (213810.4.peg.2247 and 213810.4.peg.2250) or (213810.4.peg.2250 and 213810.4.peg.668)

51. 7-methyl-3-oxo-octanoyl-ACPNADP+ oxidoreductase
   7-methyl-3-oxo-octanoyl-ACP + proton + Nicotinamide adenine dinucleotide phosphate - reduced ⇌ 7-methyl-3-hydroxy-octanoyl-ACP + Nicotinamide adenine dinucleotide phosphate  (cytosol)
   Genes: 213810.4.peg.1161 or 213810.4.peg.2017 or 213810.4.peg.2248 or 213810.4.peg.56 or 213810.4.peg.615 or 213810.4.peg.660

52. 7-methyl-3-hydroxy-octanoyl-ACP hydro-lyase
   7-methyl-3-hydroxy-octanoyl-ACP → 7-methyl-trans-oct-2-enoyl-ACP + Water  (cytosol)
   Genes: 213810.4.peg.2245

53. 3-oxoacyl-[acyl-carrier-protein] synthase (n-C6:0), EC 2.3.1.86
   Butyryl-ACP (n-C4:0ACP) + proton + Malonyl-[acyl-carrier protein] → 3-Oxohexanoyl-[acyl-carrier protein] + acyl carrier protein + carbon dioxide  (cytosol)
   Genes: (213810.4.peg.2087 and 213810.4.peg.2250) or (213810.4.peg.2247 and 213810.4.peg.2250) or (213810.4.peg.2250 and 213810.4.peg.668)

54. 3-oxoacyl-[acyl-carrier-protein] reductase (n-C6:0), EC 1.1.1.100, 2.3.1.-, 2.3.1.85
   3-Oxohexanoyl-[acyl-carrier protein] + proton + Nicotinamide adenine dinucleotide phosphate - reduced ⇌ (R)-3-Hydroxyhexanoyl-[acyl-carrier protein] + Nicotinamide adenine dinucleotide phosphate  (cytosol)
   Genes: 213810.4.peg.1161 or 213810.4.peg.2017 or 213810.4.peg.2248 or 213810.4.peg.56 or 213810.4.peg.615 or 213810.4.peg.660

55. 3-hydroxyacyl-[acyl-carrier-protein] dehydratase (n-C6:0), EC 2.3.1.-, 2.3.1.85, 2.3.1.86
   (R)-3-Hydroxyhexanoyl-[acyl-carrier protein] → Water + trans-Hex-2-enoyl-[acyl-carrier protein]  (cytosol)
   Genes: 213810.4.peg.2245

56. 6-methyl-heptanoyl-ACPmalonyl-[acyl-carrier-protein] C-acyltransferase (decarboxylating)
   6-methyl-heptanoyl-ACP + proton + Malonyl-[acyl-carrier protein] → 8-methyl-3-oxo-nonanoyl-ACP + acyl carrier protein + carbon dioxide  (cytosol)
   Genes: (213810.4.peg.2087 and 213810.4.peg.2250) or (213810.4.peg.2247 and 213810.4.peg.2250) or (213810.4.peg.2250 and 213810.4.peg.668)

57. 8-methyl-3-oxo-nonanoyl-ACPNADP+ oxidoreductase
   8-methyl-3-oxo-nonanoyl-ACP + proton + Nicotinamide adenine dinucleotide phosphate - reduced ⇌ 8-methyl-3-hydroxy-nonanoyl-ACP + Nicotinamide adenine dinucleotide phosphate  (cytosol)
   Genes: 213810.4.peg.1161 or 213810.4.peg.2017 or 213810.4.peg.2248 or 213810.4.peg.56 or 213810.4.peg.615 or 213810.4.peg.660

58. 8-methyl-3-hydroxy-nonanoyl-ACP hydro-lyase
   8-methyl-3-hydroxy-nonanoyl-ACP → 8-methyl-trans-non-2-enoyl-ACP + Water  (cytosol)
   Genes: 213810.4.peg.2245

59. 6-methyl-octanoyl-ACPmalonyl-[acyl-carrier-protein] C-acyltransferase (decarboxylating)
   6-methyl-octanoyl-ACP + proton + Malonyl-[acyl-carrier protein] → 8-methyl-3-oxo-decanoyl-ACP + acyl carrier protein + carbon dioxide  (cytosol)
   Genes: (213810.4.peg.2087 and 213810.4.peg.2250) or (213810.4.peg.2247 and 213810.4.peg.2250) or (213810.4.peg.2250 and 213810.4.peg.668)

60. 8-methyl-3-oxo-decanoyl-ACPNADP+ oxidoreductase
   8-methyl-3-oxo-decanoyl-ACP + proton + Nicotinamide adenine dinucleotide phosphate - reduced ⇌ 8-methyl-3-hydroxy-decanoyl-ACP + Nicotinamide adenine dinucleotide phosphate  (cytosol)
   Genes: 213810.4.peg.1161 or 213810.4.peg.2017 or 213810.4.peg.2248 or 213810.4.peg.56 or 213810.4.peg.615 or 213810.4.peg.660

61. 8-methyl-3-hydroxy-decanoyl-ACP hydro-lyase
   8-methyl-3-hydroxy-decanoyl-ACP → 8-methyl-trans-dec-2-enoyl-ACP + Water  (cytosol)
   Genes: 213810.4.peg.2245

62. 7-methyl-octanoyl-ACPmalonyl-[acyl-carrier-protein] C-acyltransferase (decarboxylating)
   7-methyl-octanoyl-ACP + proton + Malonyl-[acyl-carrier protein] → 9-methyl-3-oxo-decanoyl-ACP + acyl carrier protein + carbon dioxide  (cytosol)
   Genes: (213810.4.peg.2087 and 213810.4.peg.2250) or (213810.4.peg.2247 and 213810.4.peg.2250) or (213810.4.peg.2250 and 213810.4.peg.668)

63. 9-methyl-3-oxo-decanoyl-ACPNADP+ oxidoreductase
   9-methyl-3-oxo-decanoyl-ACP + proton + Nicotinamide adenine dinucleotide phosphate - reduced ⇌ 9-methyl-3-hydroxy-decanoyl-ACP + Nicotinamide adenine dinucleotide phosphate  (cytosol)
   Genes: 213810.4.peg.1161 or 213810.4.peg.2017 or 213810.4.peg.2248 or 213810.4.peg.56 or 213810.4.peg.615 or 213810.4.peg.660

64. 9-methyl-3-hydroxy-decanoyl-ACP hydro-lyase
   9-methyl-3-hydroxy-decanoyl-ACP → 9-methyl-trans-dec-2-enoyl-ACP + Water  (cytosol)
   Genes: 213810.4.peg.2245

65. 3-oxoacyl-[acyl-carrier-protein] synthase (n-C8:0), EC 2.3.1.86
   proton + Hexanoyl-ACP (n-C6:0ACP) + Malonyl-[acyl-carrier protein] → 3-Oxooctanoyl-[acyl-carrier protein] + acyl carrier protein + carbon dioxide  (cytosol)
   Genes: (213810.4.peg.2087 and 213810.4.peg.2250) or (213810.4.peg.2247 and 213810.4.peg.2250) or (213810.4.peg.2250 and 213810.4.peg.668)

66. 3-oxoacyl-[acyl-carrier-protein] reductase (n-C8:0), EC 1.1.1.100, 2.3.1.-, 2.3.1.85
   3-Oxooctanoyl-[acyl-carrier protein] + proton + Nicotinamide adenine dinucleotide phosphate - reduced ⇌ (R)-3-Hydroxyoctanoyl-[acyl-carrier protein] + Nicotinamide adenine dinucleotide phosphate  (cytosol)
   Genes: 213810.4.peg.1161 or 213810.4.peg.2017 or 213810.4.peg.2248 or 213810.4.peg.56 or 213810.4.peg.615 or 213810.4.peg.660

67. 3-hydroxyacyl-[acyl-carrier-protein] dehydratase (n-C8:0), EC 2.3.1.-, 2.3.1.85, 2.3.1.86
   (R)-3-Hydroxyoctanoyl-[acyl-carrier protein] → Water + trans-Oct-2-enoyl-[acyl-carrier protein]  (cytosol)
   Genes: 213810.4.peg.2245

68. 8-methyl-decanoyl-ACPmalonyl-[acyl-carrier-protein] C-acyltransferase (decarboxylating)
   8-methyl-decanoyl-ACP + proton + Malonyl-[acyl-carrier protein] → 10-methyl-3-oxo-dodecanoyl-ACP + acyl carrier protein + carbon dioxide  (cytosol)
   Genes: (213810.4.peg.2087 and 213810.4.peg.2250) or (213810.4.peg.2247 and 213810.4.peg.2250) or (213810.4.peg.2250 and 213810.4.peg.668)

69. 10-methyl-3-oxo-dodecanoyl-ACPNADP+ oxidoreductase
   10-methyl-3-oxo-dodecanoyl-ACP + proton + Nicotinamide adenine dinucleotide phosphate - reduced ⇌ 10-methyl-3-hydroxy-dodecanoyl-ACP + Nicotinamide adenine dinucleotide phosphate  (cytosol)
   Genes: 213810.4.peg.1161 or 213810.4.peg.2017 or 213810.4.peg.2248 or 213810.4.peg.56 or 213810.4.peg.615 or 213810.4.peg.660

70. 10-methyl-3-hydroxy-dodecanoyl-ACP hydro-lyase
   10-methyl-3-hydroxy-dodecanoyl-ACP → 10-methyl-trans-dodec-2-enoyl-ACP + Water  (cytosol)
   Genes: 213810.4.peg.2245

71. 8-methyl-nonanoyl-ACPmalonyl-[acyl-carrier-protein] C-acyltransferase (decarboxylating)
   8-methyl-nonanoyl-ACP + proton + Malonyl-[acyl-carrier protein] → 10-methyl-3-oxo-undecanoyl-ACP + acyl carrier protein + carbon dioxide  (cytosol)
   Genes: (213810.4.peg.2087 and 213810.4.peg.2250) or (213810.4.peg.2247 and 213810.4.peg.2250) or (213810.4.peg.2250 and 213810.4.peg.668)

72. 10-methyl-3-oxo-undecanoyl-ACPNADP+ oxidoreductase
   10-methyl-3-oxo-undecanoyl-ACP + proton + Nicotinamide adenine dinucleotide phosphate - reduced ⇌ 10-methyl-3-hydroxy-undecanoyl-ACP + Nicotinamide adenine dinucleotide phosphate  (cytosol)
   Genes: 213810.4.peg.1161 or 213810.4.peg.2017 or 213810.4.peg.2248 or 213810.4.peg.56 or 213810.4.peg.615 or 213810.4.peg.660

73. 10-methyl-3-hydroxy-undecanoyl-ACP hydro-lyase
   10-methyl-3-hydroxy-undecanoyl-ACP → 10-methyl-trans-undec-2-enoyl-ACP + Water  (cytosol)
   Genes: 213810.4.peg.2245

74. 9-methyl-decanoyl-ACPmalonyl-[acyl-carrier-protein] C-acyltransferase (decarboxylating)
   9-methyl-decanoyl-ACP + proton + Malonyl-[acyl-carrier protein] → 11-methyl-3-oxo-dodecanoyl-ACP + acyl carrier protein + carbon dioxide  (cytosol)
   Genes: (213810.4.peg.2087 and 213810.4.peg.2250) or (213810.4.peg.2247 and 213810.4.peg.2250) or (213810.4.peg.2250 and 213810.4.peg.668)

75. 11-methyl-3-oxo-dodecanoyl-ACPNADP+ oxidoreductase
   11-methyl-3-oxo-dodecanoyl-ACP + proton + Nicotinamide adenine dinucleotide phosphate - reduced ⇌ 11-methyl-3-hydroxy-dodecanoyl-ACP + Nicotinamide adenine dinucleotide phosphate  (cytosol)
   Genes: 213810.4.peg.1161 or 213810.4.peg.2017 or 213810.4.peg.2248 or 213810.4.peg.56 or 213810.4.peg.615 or 213810.4.peg.660

76. 11-methyl-3-hydroxy-dodecanoyl-ACP hydro-lyase
   11-methyl-3-hydroxy-dodecanoyl-ACP → 11-methyl-trans-dodec-2-enoyl-ACP + Water  (cytosol)
   Genes: 213810.4.peg.2245

77. 3-hydroxyacyl-CoA dehydratase (3-hydroxybutanoyl-CoA), EC 4.2.1.150, 4.2.1.17, 4.2.1.55
   (S)-3-hydroxybutanoyl-CoA(4-) ⇌ crotonoyl-CoA(4-) + Water  (cytosol)
   Genes: 213810.4.peg.2082

78. 3-hydroxyacyl-CoA dehydratase (3-hydroxyisobutyryl-CoA), EC 4.2.1.17
   2-Methylprop-2-enoyl-CoA + Water → (S)-3-Hydroxyisobutyryl-CoA  (cytosol)
   Genes: 213810.4.peg.2082

79. 3-hydroxyacyl-CoA dehydratase (3-hydroxyhexanoyl-CoA), EC 4.2.1.17, 4.2.1.74
   (S)-3-Hydroxyhexanoyl-CoA ⇌ Water + trans-Hex-2-enoyl-CoA  (cytosol)
   Genes: 213810.4.peg.2082

80. 3-hydroxyacyl-CoA dehydratase (3-hydroxyoctanoyl-CoA), EC 4.2.1.17, 4.2.1.74
   (S)-3-Hydroxyoctanoyl-CoA ⇌ Water + trans-Oct-2-enoyl-CoA  (cytosol)
   Genes: 213810.4.peg.2082

81. 3-hydroxyacyl-CoA dehydratase (3-hydroxydecanoyl-CoA), EC 4.2.1.17, 4.2.1.74
   (S)-3-Hydroxydecanoyl-CoA ⇌ trans-Dec-2-enoyl-CoA + Water  (cytosol)
   Genes: 213810.4.peg.2082

82. 3-hydroxyacyl-CoA dehydratase (3-hydroxydodecanoyl-CoA), EC 4.2.1.17, 4.2.1.74
   (S)-3-Hydroxydodecanoyl-CoA ⇌ trans-Dodec-2-enoyl-CoA + Water  (cytosol)
   Genes: 213810.4.peg.2082

83. 3-hydroxyacyl-CoA dehydratase (3-hydroxytetradecanoyl-CoA), EC 4.2.1.17, 4.2.1.74
   (S)-3-Hydroxytetradecanoyl-CoA ⇌ Water + trans-Tetradec-2-enoyl-CoA  (cytosol)
   Genes: 213810.4.peg.2082

84. 3-hydroxyacyl-CoA dehydratase (3-hydroxyhexadecanoyl-CoA), EC 4.2.1.17, 4.2.1.74
   (S)-3-Hydroxyhexadecanoyl-CoA ⇌ Water + trans-Hexadec-2-enoyl-CoA  (cytosol)
   Genes: 213810.4.peg.2082

85. 2-Methylprop-2-enoyl-CoA (2-Methylbut-2-enoyl-CoA)
   2-methylcrotonoyl-CoA(4-) + Water ⇌ (2S,3S)-3-hydroxy-2-methylbutanoyl-CoA(4-)  (cytosol)
   Genes: 213810.4.peg.2082

86. fatty-acid--CoA ligase (tetradecanoate)
   ATP + Coenzyme A + tetradecanoate (n-C14:0) ⇌ AMP + Diphosphate + Tetradecanoyl-CoA (n-C14:0CoA)  (cytosol)
   Genes: 213810.4.peg.1045 or 213810.4.peg.1211 or 213810.4.peg.2090 or 213810.4.peg.431 or 213810.4.peg.464 or 213810.4.peg.662 or 213810.4.peg.669

87. fatty-acid--CoA ligase (hexadecanoate), EC 6.2.1.3
   ATP + Coenzyme A + Hexadecanoate (n-C16:0) ⇌ AMP + Palmitoyl-CoA (n-C16:0CoA) + Diphosphate  (cytosol)
   Genes: 213810.4.peg.1045 or 213810.4.peg.1211 or 213810.4.peg.2090 or 213810.4.peg.431 or 213810.4.peg.464 or 213810.4.peg.662 or 213810.4.peg.669

88. Fatty-Acid- Coenzyme A Ligase (Hexadecenoate)
   ATP + Coenzyme A + Hexadecenoate (n-C16:1) ⇌ AMP + Hexadecenoyl-CoA (n-C16:1CoA) + Diphosphate  (cytosol)
   Genes: 213810.4.peg.1045 or 213810.4.peg.1211 or 213810.4.peg.2090 or 213810.4.peg.431 or 213810.4.peg.464 or 213810.4.peg.662 or 213810.4.peg.669

89. fatty-acid--CoA ligase (octadecanoate), EC 6.2.1.3
   ATP + Coenzyme A + octadecanoate (n-C18:0) ⇌ AMP + Diphosphate + Stearoyl-CoA (n-C18:0CoA)  (cytosol)
   Genes: 213810.4.peg.1045 or 213810.4.peg.1211 or 213810.4.peg.2090 or 213810.4.peg.431 or 213810.4.peg.464 or 213810.4.peg.662 or 213810.4.peg.669

90. fatty-acid--CoA ligase (octadecenoate)
   ATP + Coenzyme A + octadecenoate (n-C18:1) ⇌ AMP + Octadecenoyl-CoA (n-C18:1CoA) + Diphosphate  (cytosol)
   Genes: 213810.4.peg.1045 or 213810.4.peg.1211 or 213810.4.peg.2090 or 213810.4.peg.431 or 213810.4.peg.464 or 213810.4.peg.662 or 213810.4.peg.669

91. fatty-acid--CoA ligase (ANTEISO15)
   ATP + Coenzyme A + Fatty acid (Anteiso-C15:0) ⇌ fa4coa,Anteiso-C15:0 CoA Anteisopentadecanoyl-CoA + AMP + Diphosphate  (cytosol)
   Genes: 213810.4.peg.1045 or 213810.4.peg.1211 or 213810.4.peg.2090 or 213810.4.peg.431 or 213810.4.peg.464 or 213810.4.peg.662 or 213810.4.peg.669

92. fatty-acid--CoA ligase (ANTEISO17)
   ATP + Coenzyme A + Fatty acid (Anteiso-C17:0) ⇌ fa12coa,Anteiso-C17:0 CoA Anteisoheptadecanoyl-CoA + AMP + Diphosphate  (cytosol)
   Genes: 213810.4.peg.1045 or 213810.4.peg.1211 or 213810.4.peg.2090 or 213810.4.peg.431 or 213810.4.peg.464 or 213810.4.peg.662 or 213810.4.peg.669

93. fatty-acid--CoA ligase (ISO14)
   ATP + Coenzyme A + Fatty acid (Iso-C14:0) ⇌ AMP + fa1coa,Iso-C14:0 CoA Isotetradecanoyl-CoA + Diphosphate  (cytosol)
   Genes: 213810.4.peg.1045 or 213810.4.peg.1211 or 213810.4.peg.2090 or 213810.4.peg.431 or 213810.4.peg.464 or 213810.4.peg.662 or 213810.4.peg.669

94. fatty-acid--CoA ligase (ISO15)
   ATP + Coenzyme A + Fatty acid (Iso-C15:0) ⇌ AMP + fa3coa,Iso-C15:0 CoA Isopentadecanoyl-CoA + Diphosphate  (cytosol)
   Genes: 213810.4.peg.1045 or 213810.4.peg.1211 or 213810.4.peg.2090 or 213810.4.peg.431 or 213810.4.peg.464 or 213810.4.peg.662 or 213810.4.peg.669

95. fatty-acid--CoA ligase (ISO16)
   ATP + Coenzyme A + Fatty acid (iso-C16:0) ⇌ AMP + fa6coa,Iso-C16:0 CoA Isohexadecanoyl-CoA + Diphosphate  (cytosol)
   Genes: 213810.4.peg.1045 or 213810.4.peg.1211 or 213810.4.peg.2090 or 213810.4.peg.431 or 213810.4.peg.464 or 213810.4.peg.662 or 213810.4.peg.669

96. fatty-acid--CoA ligase (ISO17)
   ATP + Coenzyme A + Fatty acid (Iso-C17:0) ⇌ AMP + fa11coa, Iso-C17:0 CoA Isoheptadecanoyl-CoA + Diphosphate  (cytosol)
   Genes: 213810.4.peg.1045 or 213810.4.peg.1211 or 213810.4.peg.2090 or 213810.4.peg.431 or 213810.4.peg.464 or 213810.4.peg.662 or 213810.4.peg.669

97. beta-ketoacyl-ACP synthase, EC 2.3.1.-, 2.3.1.179, 2.3.1.180
   Acetyl-ACP + proton + Malonyl-[acyl-carrier protein] → acyl carrier protein + Acetoacetyl-ACP + carbon dioxide  (cytosol)
   Genes: (213810.4.peg.2087 and 213810.4.peg.2250) or (213810.4.peg.2247 and 213810.4.peg.2250) or (213810.4.peg.2250 and 213810.4.peg.668)

98. 3-oxoacyl-[acyl-carrier-protein] reductase (n-C4:0), EC 1.1.1.100
   Acetoacetyl-ACP + proton + Nicotinamide adenine dinucleotide phosphate - reduced ⇌ (3R)-3-Hydroxyacyl-[acyl-carrier protein] + Nicotinamide adenine dinucleotide phosphate  (cytosol)
   Genes: 213810.4.peg.1161 or 213810.4.peg.2017 or 213810.4.peg.2248 or 213810.4.peg.56 or 213810.4.peg.615 or 213810.4.peg.660

99. 3-hydroxyacyl-[acyl-carrier-protein] dehydratase (n-C4:0), EC 4.2.1.58
   (3R)-3-Hydroxyacyl-[acyl-carrier protein] → But-2-enoyl-[acyl-carrier protein] + Water  (cytosol)
   Genes: 213810.4.peg.2245

100. 3-hydroxy-palmetoyl-ACP synthesis
   2 proton + Malonyl-[acyl-carrier protein] + Myristoyl-ACP (n-C14:0ACP) + Nicotinamide adenine dinucleotide phosphate - reduced → R-3-hydroxypalmitoyl-[acyl-carrier protein] + acyl carrier protein + carbon dioxide + Nicotinamide adenine dinucleotide phosphate  (cytosol)

Subsystem: Fatty acid synthesis